Transport, Outer Membrane in an organism or community that the file does not name
Subsystem of SRR9219813.asm1 (Gibbons-Lab/2021_microbiome_course_data), a genome-scale metabolic model of an organism or community that the file does not name. It holds 11 reactions.
The model file names no subsystems; reactions are grouped by the subsystem or pathway that their identifiers have in BiGG, VMH, KEGG or MetaCyc, so a group may be only a fragment of its pathway.

1. 1,4-alpha-D-glucan transport via diffusion (extracellular to periplasm) irreversible, EC 2.4.1.161
   1,4-alpha-D-glucan [extracellular space] => 1,4-alpha-D-glucan [periplasm]

2. D amino valeric acid transport via diffusion  extracellular to periplasm
   5-Aminopentanoate [extracellular space] <=> 5-Aminopentanoate [periplasm]

3. Cellulose export system
   Cellulose (n=4 repeating units) [periplasm] => Cellulose (n=4 repeating units) [extracellular space]

4. Ferric-dicitrate transport via ton system (extracellular)
   Fe(III)dicitrate [extracellular space] + H+ [periplasm] => Fe(III)dicitrate [periplasm] + H+ [cytosol]

5. Fe-enterobactin transport via ton system (extracellular)
   Fe-enterobactin [extracellular space] + H+ [periplasm] => Fe-enterobactin [periplasm] + H+ [cytosol]

6. Hexadecanoate transport via facilitated irreversible diffusion (extracellular to periplasm)
   Hexadecanoate (n-C16:0) [extracellular space] => Hexadecanoate (n-C16:0) [periplasm]

7. MaltoseMaltotriose transport via diffusion (extracellular to periplasm) irreversible
   Maltose [extracellular space] => Maltose [periplasm]

8. Octadecanoate transport via facilitated irreversible diffusion (extracellular to periplasm)
   Octadecanoate (n-C18:0) [extracellular space] => Octadecanoate (n-C18:0) [periplasm]

9. Octadecenoate (n-C18:1) transport via facilitated irreversible diffusion (extracellular to periplasm)
   Octadecenoate (n-C18:1) [extracellular space] => Octadecenoate (n-C18:1) [periplasm]

10. Salmochelin S4 Fe III transport via ton system extracellular
   H+ [periplasm] + Salmochelin-S4-Fe-III [extracellular space] => H+ [cytosol] + Salmochelin-S4-Fe-III [periplasm]

11. Tetradecanoate transport via facilitated irreversible diffusion (extracellular to periplasm)
   Tetradecanoate (n-C14:0) [extracellular space] => Tetradecanoate (n-C14:0) [periplasm]